Organism: Saccharomyces cerevisiae S288C
Source: YMDB

Proteins
Probable 1-acyl-sn-glycerol-3-phosphate acyltransferase (SLC1, YDL052C, P33333); Glycerol-3-phosphate O-acyltransferase 1 (GPT1, YBL011W, P32784); Glycerol-3-phosphate O-acyltransferase 2 (GPT2, YKR067W, P36148); Lysophospholipid acyltransferase (ALE1, YOR175C, Q08548); CDP-diacylglycerol--glycerol-3-phosphate 3-phosphatidyltransferase (PGS1, YCL004W, P25578); Phosphatidate cytidylyltransferase (CDS1, YBR029C, P38221); Cardiolipin synthase (CRD1, YDL142C, Q07560); Lipase 5 (TGL5, YOR081C, Q12043); Lipase 4 (TGL4, YKR089C, P36165); Phosphatidylglycerophosphatase GEP4, mitochondrial (GEP4, YHR100C, P38812); Taz1p (N1NWI7); Cld1p (N1P9W4); Mitochondrial distribution and morphology protein 35 (MDM35, YKL053C-A, O60200); Mitochondrial distribution and morphology protein 10 (MDM10, YAL010C, P18409); Maintenance of mitochondrial morphology protein 1 (MMM1, YLL006W, P41800); Mitochondrial distribution and morphology protein 34 (MDM34, YGL219C, P53083); Phosphatidate cytidylyltransferase, mitochondrial (TAM41, YGR046W, P53230); Protein UPS1, mitochondrial (UPS1, YLR193C, Q05776); Lysophosphatidic acid:oleoyl-CoA acyltransferase 1 (LOA1, YPR139C, Q06508); Mitochondrial distribution and morphology protein 12 (MDM12, YOL009C, Q92328)

Metabolites
Coenzyme A; Glycerol 3-phosphate; Pyrophosphate; LPA(16:0/0:0); Cytidine triphosphate; Palmityl-CoA; Dihydroxyacetone phosphate; Cytidine monophosphate; NADPH; NADP; hexadec-2-enoyl-CoA; palmitoyl-CoA; hydron; water; phosphate; PA(16:0/16:1(9Z)); CL(14:1(9Z)/14:1(9Z)/16:1(11Z)/18:1(9Z)); 1-MLCL(0:0/16:0/16:0/16:0); 2-MLCL(16:0/16:0/16:0/0:0); CDP-DG(14:1(9Z)/14:1(9Z)); CDP-DG(16:1(11Z)/18:1(9Z)); PA(14:1(9Z)/14:1(9Z)); PGP(16:0/16:0); PG(16:0/16:0); Glycerone phosphate

Reactions of these enzymes among the pathway's metabolites
1. PA(14:1(9Z)/14:1(9Z)) + Hydrogen Ion + Cytidine triphosphate => Pyrophosphate + CDP-DG(14:1(9Z)/14:1(9Z)); enzyme: Phosphatidate cytidylyltransferase (CDS1), Phosphatidate cytidylyltransferase, mitochondrial (TAM41)
2. CDP-DG(14:1(9Z)/14:1(9Z)) + Glycerol 3-phosphate => PGP(16:0/16:0) + Hydrogen Ion + Cytidine monophosphate; enzyme: CDP-diacylglycerol--glycerol-3-phosphate 3-phosphatidyltransferase (PGS1)
3. PGP(16:0/16:0) + water => phosphate + PG(16:0/16:0); enzyme: Phosphatidylglycerophosphatase GEP4, mitochondrial (GEP4)
4. PG(16:0/16:0) + CDP-DG(16:1(11Z)/18:1(9Z)) => Cytidine monophosphate + Hydrogen Ion + CL(14:1(9Z)/14:1(9Z)/16:1(11Z)/18:1(9Z)); enzyme: Cardiolipin synthase (CRD1)
5. CL(14:1(9Z)/14:1(9Z)/16:1(11Z)/18:1(9Z)) => 1-MLCL(0:0/16:0/16:0/16:0); enzyme: Cld1p (N1P9W4)
6. 2-MLCL(16:0/16:0/16:0/0:0) => CL(14:1(9Z)/14:1(9Z)/16:1(11Z)/18:1(9Z)); enzyme: Taz1p (N1NWI7)

Pathway: Cardiolipin Biosynthesis CL(14:1(9Z)/14:1(9Z)/16:1(11Z)/18:1(9Z)) (PW010611)